One subsystem of Model Exported from COBRA Toolbox (hongzhonglu/yeast_GEM_multi_omics_analysis), a genome-scale metabolic model of Saccharomyces cerevisiae S288C: 6 reactions and 2 genes.

- 2 hydrogen peroxide => 2 H2O + oxygen in the cytoplasm. catalase, encoded by CTT1. KEGG ID curated (PR #220)
- formate + NAD => CO2 + NADH in the cytoplasm. formate dehydrogenase, encoded by FDH1.
- H2O + 2-phosphoglycolate => phosphate + glycolate in the cytoplasm. 2-phosphoglycolate phosphohydrolase, no gene assigned.
- 3-oxalomalate(3-) <=> glyoxylate + oxaloacetate in the cytoplasm. 3-oxalomalate glyoxylate-lyase (oxaloacetate-forming), no gene assigned.
- CoA + H+ + 2-hydroxyglutarate <=> glyoxylate + H2O + propionyl-CoA in the cytoplasm. seed:rxn00681, no gene assigned. metabolites observed in metabolomics data (PR #156) | model.S(400,3932) curated (PR #222) | model.S(601,3932) curated (PR #222) | model.S(610,3932) curated (PR #222)
- glyoxylate + H2O + propionyl-CoA => CoA + H+ + (2R,3S)-3-methylmalate in the cytoplasm. malate/beta-methylmalate synthase, no gene assigned. metabolites observed in metabolomics data (PR #156)

Genes: CTT1, FDH1

Subsystem: Glyoxylate and dicarboxylate metabolism